Pathway: Microbial metabolism in diverse environments - Micromonospora profundi (part 2 of 2)
KEGG pathway mprn01120
Organism: Micromonospora profundi (Prokaryotes > Bacteria > Actinomycetota > Micromonospora)
The steps and any description are KEGG's general ones. This genome's genes are matched to them by orthology.
Only part of this genome's gene assignments is listed here.

[Further reactions]
  Succinate semialdehyde <=> Succinate. Succinate semialdehyde + NAD+ + H2O <=> Succinate + NADH + H+ (R00713, EC 1.2.1.16). Catalysed by succinate-semialdehyde dehydrogenase / glutarate-semialdehyde dehydrogenase: Q3V37_18620, Q3V37_19420, Q3V37_27545.
  Succinate semialdehyde <=> Succinate. Succinate semialdehyde + NADP+ + H2O <=> Succinate + NADPH + H+ (R00714, EC 1.2.1.16, 1.2.1.79). Catalysed by succinate-semialdehyde dehydrogenase / glutarate-semialdehyde dehydrogenase: Q3V37_18620, Q3V37_19420, Q3V37_27545.
  (S)-3-Hydroxybutanoyl-CoA <=> Acetoacetyl-CoA. (S)-3-Hydroxybutanoyl-CoA + NADP+ <=> Acetoacetyl-CoA + NADPH + H+ (R01976, EC 1.1.1.157). Catalysed by 3-hydroxybutyryl-CoA dehydrogenase: Q3V37_05985, Q3V37_12315, Q3V37_12375, Q3V37_28860.
  Oxaloacetate <=> Phosphoenolpyruvate. GTP + Oxaloacetate <=> GDP + Phosphoenolpyruvate + CO2 (R00431, EC 4.1.1.32). Catalysed by phosphoenolpyruvate carboxykinase (GTP): Q3V37_02750.
  Oxaloacetate <=> Phosphoenolpyruvate. ITP + Oxaloacetate <=> IDP + Phosphoenolpyruvate + CO2 (R00726, EC 4.1.1.32). Catalysed by phosphoenolpyruvate carboxykinase (GTP): Q3V37_02750.
  Adipate semialdehyde <=> Adipate. Adipate semialdehyde + NADP+ + H2O <=> Adipate + NADPH + H+ (R05099, EC 1.2.1.4). Catalysed by NADP-dependent aldehyde dehydrogenase: Q3V37_25000.
  L-Glutamate <=> L-Glutamine. 2 L-Glutamate + NADP+ <=> L-Glutamine + 2-Oxoglutarate + NADPH + H+ (R00114, EC 1.4.1.13). Catalysed by glutamate synthase (NADPH) large chain: gltB; glutamate synthase (NADPH) small chain: Q3V37_16200.
  L-Glutamate <=> 2-Oxoglutarate. L-Glutamate + NAD+ + H2O <=> 2-Oxoglutarate + Ammonia + NADH + H+ (R00243, EC 1.4.1.2). Catalysed by glutamate dehydrogenase: Q3V37_12565.
  2-Oxoglutarate <=> Succinyl-CoA. 2-Oxoglutarate + CoA + NAD+ <=> Succinyl-CoA + CO2 + NADH + H+ (R08549, EC 1.2.1.105). Catalysed by dihydrolipoyl dehydrogenase: lpdA; multifunctional 2-oxoglutarate metabolism enzyme: Q3V37_11820.
  4-Aminobutanoate <=> Succinate semialdehyde. 4-Aminobutanoate + 2-Oxoglutarate <=> Succinate semialdehyde + L-Glutamate (R01648, EC 2.6.1.19). Catalysed by 4-aminobutyrate aminotransferase: Q3V37_17050; 4-aminobutyrate aminotransferase / (S)-3-amino-2-methylpropionate transaminase / 5-aminovalerate transaminase: gabT.
  4-Aminobutanoate <=> Succinate semialdehyde. 4-Aminobutanoate + Pyruvate <=> Succinate semialdehyde + L-Alanine (R10178, EC 2.6.1.96). Catalysed by 4-aminobutyrate---pyruvate transaminase: Q3V37_03715.
  L-Glutamate <=> L-Glutamyl-tRNA(Glu). tRNA(Glu) + L-Glutamate + ATP <=> L-Glutamyl-tRNA(Glu) + Diphosphate + AMP (R05578, EC 6.1.1.17). Catalysed by glutamyl-tRNA synthetase: gltX (Q3V37_14510).
  L-Glutamyl-tRNA(Glu) <=> (S)-4-Amino-5-oxopentanoate. L-Glutamyl-tRNA(Glu) + NADPH + H+ <=> (S)-4-Amino-5-oxopentanoate + tRNA(Glu) + NADP+ (R04109, EC 1.2.1.70). Catalysed by glutamyl-tRNA reductase: Q3V37_09785.
  (S)-4-Amino-5-oxopentanoate <=> 5-Aminolevulinate. 5-Aminolevulinate <=> (S)-4-Amino-5-oxopentanoate (R02272, EC 5.4.3.8). Catalysed by glutamate-1-semialdehyde 2,1-aminomutase: hemL (Q3V37_05525).
  5-Aminolevulinate <=> Porphobilinogen. 2 5-Aminolevulinate <=> Porphobilinogen + 2 H2O (R00036, EC 4.2.1.24). Catalysed by porphobilinogen synthase: hemB (Q3V37_09800).
  Porphobilinogen <=> Hydroxymethylbilane. 4 Porphobilinogen + H2O <=> Hydroxymethylbilane + 4 Ammonia (R00084, EC 2.5.1.61). Catalysed by hydroxymethylbilane synthase: hemC (Q3V37_09790).
  Hydroxymethylbilane <=> Uroporphyrinogen III. Hydroxymethylbilane <=> Uroporphyrinogen III + H2O (R03165, EC 4.2.1.75). Catalysed by uroporphyrinogen-III synthase: Q3V37_10645; uroporphyrinogen III methyltransferase / synthase: Q3V37_09795.
  Uroporphyrinogen III <=> Precorrin 2. 2 S-Adenosyl-L-methionine + Uroporphyrinogen III <=> 2 S-Adenosyl-L-homocysteine + Precorrin 2 (R03194, EC 2.1.1.107). Catalysed by uroporphyrin-III C-methyltransferase / precorrin-2 dehydrogenase / sirohydrochlorin ferrochelatase: cobA (Q3V37_13045); uroporphyrinogen III methyltransferase / synthase: Q3V37_09795.
  Precorrin 2 <=> Sirohydrochlorin. Precorrin 2 + NAD+ <=> Sirohydrochlorin + NADH + H+ (R03947, EC 1.3.1.76). Catalysed by uroporphyrin-III C-methyltransferase / precorrin-2 dehydrogenase / sirohydrochlorin ferrochelatase: cobA.
  3-Phospho-D-glycerate <=> 3-Phosphonooxypyruvate. 3-Phospho-D-glycerate + NAD+ <=> 3-Phosphonooxypyruvate + NADH + H+ (R01513, EC 1.1.1.95). Catalysed by D-3-phosphoglycerate dehydrogenase / 2-oxoglutarate reductase: serA (Q3V37_00565).
  D-Fructose 6-phosphate <=> D-Erythrose 4-phosphate. D-Fructose 6-phosphate + Orthophosphate <=> Acetyl phosphate + D-Erythrose 4-phosphate + H2O (R00761, EC 4.1.2.22). Catalysed by xylulose-5-phosphate/fructose-6-phosphate phosphoketolase: Q3V37_18140, Q3V37_25625, Q3V37_29595.
  D-Fructose 6-phosphate <=> D-Fructose 1,6-bisphosphate. Diphosphate + D-Fructose 6-phosphate <=> Orthophosphate + D-Fructose 1,6-bisphosphate (R00764, EC 2.7.1.90). Catalysed by ATP-dependent phosphofructokinase / diphosphate-dependent phosphofructokinase: Q3V37_15680.
  D-Ribose 5-phosphate <=> 5-Phospho-alpha-D-ribose 1-diphosphate. ATP + D-Ribose 5-phosphate <=> AMP + 5-Phospho-alpha-D-ribose 1-diphosphate (R01049, EC 2.7.6.1). Catalysed by ribose-phosphate pyrophosphokinase: Q3V37_03210, Q3V37_11575.
  L-Lysine <=> N6-Hydroxy-L-lysine. L-Lysine + Oxygen + NADPH + H+ <=> N6-Hydroxy-L-lysine + NADP+ + H2O (R00448, EC 1.14.13.59). Catalysed by lysine N6-hydroxylase: Q3V37_03980.
  Hydrogen sulfide + O-Acetyl-L-serine <=> Acetate + L-Cysteine. O-Acetyl-L-serine + Hydrogen sulfide <=> L-Cysteine + Acetate (R00897, EC 2.5.1.47). Catalysed by cysteine synthase: Q3V37_05435.
  L-Serine <=> 5,10-Methylenetetrahydromethanopterin. L-Serine + 5,6,7,8-Tetrahydromethanopterin <=> 5,10-Methylenetetrahydromethanopterin + Glycine + H2O (R09099, EC 2.1.2.1). Catalysed by glycine hydroxymethyltransferase: glyA, Q3V37_22730.
  2-Phospho-D-glycerate <=> 3-Phospho-D-glycerate (R01518, EC 5.4.2.11). Catalysed by 2,3-bisphosphoglycerate-dependent phosphoglycerate mutase: Q3V37_09635.
  alpha-D-Glucose 6-phosphate <=> beta-D-Fructose 6-phosphate (R02740, EC 5.3.1.9). Catalysed by glucose-6-phosphate isomerase: Q3V37_16625; glucose/mannose-6-phosphate isomerase: Q3V37_02080.
  Homogentisate <=> 4-Maleylacetoacetate. Homogentisate + Oxygen <=> 4-Maleylacetoacetate (R02519, EC 1.13.11.5). Catalysed by homogentisate 1,2-dioxygenase: Q3V37_08825.
  Maleylpyruvate <=> 3-Fumarylpyruvate (R03868, EC 5.2.1.4). Catalysed by maleylpyruvate isomerase: Q3V37_16535.
  4-Hydroxybenzoate <=> Phenol. 4-Hydroxybenzoate <=> Phenol + CO2 (R01238, EC 4.1.1.61). Catalysed by flavin prenyltransferase: Q3V37_05455.
  3,4-Dihydroxybenzoate <=> 3-Carboxy-cis,cis-muconate. 3,4-Dihydroxybenzoate + Oxygen <=> 3-Carboxy-cis,cis-muconate (R01631, EC 1.13.11.3). Catalysed by protocatechuate 3,4-dioxygenase, alpha subunit: pcaG (Q3V37_29025); protocatechuate 3,4-dioxygenase, beta subunit: pcaH (Q3V37_29030).
  Formate <=> CO2. Formate + NAD+ <=> H+ + CO2 + NADH (R00519, EC 1.17.1.9). Catalysed by formate dehydrogenase major subunit: fdh (Q3V37_22315), fdh (Q3V37_24200); formate dehydrogenase iron-sulfur subunit: Q3V37_22310, Q3V37_24195.
  4-Hydroxybenzoate <=> 3,4-Dihydroxybenzoate. 4-Hydroxybenzoate + Oxygen + NADPH + H+ <=> 3,4-Dihydroxybenzoate + NADP+ + H2O (R01298, EC 1.14.13.2). Catalysed by p-hydroxybenzoate 3-monooxygenase: pobA (Q3V37_29045).
  Formaldehyde <=> Formate. Formaldehyde + NAD+ + H2O <=> Formate + NADH + H+ (R00604, EC 1.2.1.46). Catalysed by glutathione-independent formaldehyde dehydrogenase: Q3V37_28410.
  S-(Hydroxymethyl)glutathione <=> S-Formylglutathione. S-(Hydroxymethyl)glutathione + NAD+ <=> S-Formylglutathione + NADH + H+ (R06983, EC 1.1.1.284). Catalysed by S-(hydroxymethyl)glutathione dehydrogenase / alcohol dehydrogenase: Q3V37_26950.
  D-Gluconic acid <=> 6-Phospho-D-gluconate. ATP + D-Gluconic acid <=> ADP + 6-Phospho-D-gluconate (R01737, EC 2.7.1.12). Catalysed by gluconokinase: Q3V37_01790, Q3V37_17275.
  2-Dehydro-3-deoxy-D-gluconate <=> (4S)-4,6-Dihydroxy-2,5-dioxohexanoate. 2-Dehydro-3-deoxy-D-gluconate + NAD+ <=> (4S)-4,6-Dihydroxy-2,5-dioxohexanoate + NADH + H+ (R01542, EC 1.1.1.127). Catalysed by 2-dehydro-3-deoxy-D-gluconate 5-dehydrogenase: Q3V37_19620.
  L-Aspartate 4-semialdehyde <=> (2S,4S)-4-Hydroxy-2,3,4,5-tetrahydrodipicolinate. L-Aspartate 4-semialdehyde + Pyruvate <=> (2S,4S)-4-Hydroxy-2,3,4,5-tetrahydrodipicolinate + H2O (R10147, EC 4.3.3.7). Catalysed by 4-hydroxy-tetrahydrodipicolinate synthase: dapA (Q3V37_30715).
  L-2,4-Diaminobutanoate <=> 1,3-Diaminopropane. L-2,4-Diaminobutanoate <=> 1,3-Diaminopropane + CO2 (R07650, EC 4.1.1.86). Catalysed by L-2,4-diaminobutyrate decarboxylase: Q3V37_23425.
  3-Hydroxypimeloyl-CoA <=> 3-Oxopimeloyl-CoA. 3-Hydroxypimeloyl-CoA + NAD+ <=> 3-Oxopimeloyl-CoA + NADH + H+ (R05305, EC 1.1.1.35). Catalysed by 3-hydroxyacyl-CoA dehydrogenase / enoyl-CoA hydratase / 3-hydroxybutyryl-CoA epimerase: Q3V37_04280, Q3V37_19200.
  3-Oxopimeloyl-CoA <=> Glutaryl-CoA. 3-Oxopimeloyl-CoA + CoA <=> Glutaryl-CoA + Acetyl-CoA (R05586, EC 2.3.1.16). Catalysed by acetyl-CoA acyltransferase: Q3V37_07600, Q3V37_30045.
  (S)-Allantoin <=> Allantoate. (S)-Allantoin + H2O <=> Allantoate (R02425, EC 3.5.2.5). Catalysed by allantoinase: Q3V37_14055, Q3V37_22045.
  Urea <=> HCO3- + Ammonia. Urea + 2 H2O <=> HCO3- + 2 Ammonia (R13420, EC 3.5.1.5). Catalysed by urease subunit alpha: Q3V37_21070, Q3V37_23660; urease subunit beta: Q3V37_21065, Q3V37_23665; urease subunit gamma: Q3V37_21060, Q3V37_23670.
  Ammonia <=> L-Glutamine. ATP + L-Glutamate + Ammonia <=> ADP + Orthophosphate + L-Glutamine (R00253, EC 6.3.1.2). Catalysed by glutamine synthetase: glnA (Q3V37_14845), glnA (Q3V37_14985), Q3V37_30925.
  Acrylic acid <=> Propenoyl-CoA. Acetyl-CoA + Acrylic acid <=> Acetate + Propenoyl-CoA (R05509, EC 2.8.3.12). Catalysed by glutaconate CoA-transferase, subunit A: Q3V37_28870, Q3V37_29040; glutaconate CoA-transferase, subunit B: Q3V37_28875, Q3V37_29035.
  Acrylic acid <=> Acrylamide. Acrylic acid + Ammonia <=> Acrylamide + H2O (R05551, EC 3.5.1.4). Catalysed by amidase: Q3V37_02405, Q3V37_13180.
  3'-Phosphoadenylyl sulfate <=> Adenylyl sulfate. 3'-Phosphoadenylyl sulfate + H2O <=> Adenylyl sulfate + Orthophosphate (R00508, EC 3.1.3.7). Catalysed by 3'(2'), 5'-bisphosphate nucleotidase: Q3V37_03195; bifunctional oligoribonuclease and PAP phosphatase NrnA: Q3V37_30820.
  O-Succinyl-L-homoserine + Hydrogen sulfide <=> L-Homocysteine + Succinate (R01288, EC 2.5.1.48). Catalysed by cystathionine gamma-synthase: Q3V37_02410.
  Methanethiol <=> Hydrogen sulfide. Methanethiol + Oxygen + H2O <=> Hydrogen sulfide + Formaldehyde + Hydrogen peroxide (R01851, EC 1.8.3.4). Catalysed by methanethiol oxidase: Q3V37_23700.
  Thiosulfate <=> Sulfite. Thiosulfate + Cyanide ion <=> Sulfite + Thiocyanate (R01931, EC 2.8.1.1). Catalysed by thiosulfate/3-mercaptopyruvate sulfurtransferase: Q3V37_06810, Q3V37_09380, Q3V37_30300.
  D-Glucose 1-phosphate <=> UDP-glucose. UTP + D-Glucose 1-phosphate <=> Diphosphate + UDP-glucose (R00289, EC 2.7.7.9). Catalysed by UTP--glucose-1-phosphate uridylyltransferase: Q3V37_03345.
  UDP-glucose <=> UDP-glucuronate. UDP-glucose + H2O + 2 NAD+ <=> UDP-glucuronate + 2 NADH + 2 H+ (R00286, EC 1.1.1.22). Catalysed by UDPglucose 6-dehydrogenase: Q3V37_02345.
  Ethanol <=> Acetaldehyde. Ethanol + NADP+ <=> Acetaldehyde + NADPH + H+ (R00746, EC 1.1.1.2). Catalysed by alcohol dehydrogenase (NADP+): Q3V37_22285.
  Ethanol <=> Acetaldehyde. Ethanol + NAD+ <=> Acetaldehyde + NADH + H+ (R00754, EC 1.1.1.1). Catalysed by S-(hydroxymethyl)glutathione dehydrogenase / alcohol dehydrogenase: Q3V37_26950; acetaldehyde dehydrogenase / alcohol dehydrogenase: adhE; alcohol dehydrogenase, propanol-preferring: Q3V37_28210.
  D-Fructose 1-phosphate <=> Glycerone phosphate. D-Fructose 1-phosphate <=> Glycerone phosphate + D-Glyceraldehyde (R02568, EC 4.1.2.13). Catalysed by fructose-bisphosphate aldolase, class II: fbaA.
  alpha-D-Glucose <=> beta-D-Glucose (R01602, EC 5.1.3.3). Catalysed by aldose 1-epimerase: Q3V37_04595.
  D-Glucono-1,5-lactone <=> D-Gluconic acid. D-Glucono-1,5-lactone + H2O <=> D-Gluconic acid (R01519, EC 3.1.1.17). Catalysed by gluconolactonase: Q3V37_29340.
  beta-D-Glucose <=> beta-D-Glucose 6-phosphate. ATP + beta-D-Glucose <=> ADP + beta-D-Glucose 6-phosphate (R01600, EC 2.7.1.2). Catalysed by glucokinase: Q3V37_00375, Q3V37_09090, Q3V37_15620.
  beta-D-Glucose <=> beta-D-Glucose 6-phosphate. Polyphosphate + beta-D-Glucose <=> Polyphosphate + beta-D-Glucose 6-phosphate (R02187, EC 2.7.1.63). Catalysed by polyphosphate glucokinase: Q3V37_09895.
  alpha-D-Glucose <=> alpha-D-Glucose 6-phosphate. ATP + alpha-D-Glucose <=> ADP + alpha-D-Glucose 6-phosphate (R01786, EC 2.7.1.2). Catalysed by glucokinase: Q3V37_00375, Q3V37_09090, Q3V37_15620.
  alpha-D-Glucose <=> alpha-D-Glucose 6-phosphate. Polyphosphate + alpha-D-Glucose <=> Polyphosphate + alpha-D-Glucose 6-phosphate (R02189, EC 2.7.1.63). Catalysed by polyphosphate glucokinase: Q3V37_09895.
  D-Glucose 1-phosphate <=> alpha-D-Glucose 6-phosphate (R00959, EC 5.4.2.2). Catalysed by phosphoglucomutase: pgm (Q3V37_27920).
  Butanal <=> Butanoyl-CoA. Butanal + CoA + NAD+ <=> Butanoyl-CoA + NADH + H+ (R01172, EC 1.2.1.10). Catalysed by acetaldehyde dehydrogenase / alcohol dehydrogenase: adhE; acetaldehyde dehydrogenase: Q3V37_13150.
  Butanoyl-CoA <=> Crotonoyl-CoA. Butanoyl-CoA + NADP+ <=> Crotonoyl-CoA + NADPH + H+ (R09738, EC 1.3.1.86). Catalysed by crotonyl-CoA reductase: ccrA (Q3V37_12415).
  myo-Inositol <=> 2,4,6/3,5-Pentahydroxycyclohexanone. myo-Inositol + NAD+ <=> 2,4,6/3,5-Pentahydroxycyclohexanone + NADH + H+ (R01183, EC 1.1.1.18). Catalysed by myo-inositol 2-dehydrogenase / D-chiro-inositol 1-dehydrogenase: Q3V37_20855.
  Cholesterol <=> Cholest-4-en-3-one. Cholesterol + Oxygen <=> Cholest-4-en-3-one + Hydrogen peroxide (R01459, EC 1.1.3.6). Catalysed by cholesterol oxidase: Q3V37_10880.
  D-Glucuronate <=> D-Fructuronate (R01482, EC 5.3.1.12). Catalysed by glucuronate isomerase: uxaC.
  Pyridoxine <=> Pyridoxal. Pyridoxine + NADP+ <=> Pyridoxal + NADPH + H+ (R01708, EC 1.1.1.65). Catalysed by pyridoxine 4-dehydrogenase: Q3V37_16280, Q3V37_22915, Q3V37_27940.
  Pyridoxamine <=> Pyridoxal. Pyridoxamine + H2O + Oxygen <=> Pyridoxal + Ammonia + Hydrogen peroxide (R01710, EC 1.4.3.5). Catalysed by pyridoxamine 5'-phosphate oxidase: pdxH (Q3V37_04605).
  Pyridoxine <=> Pyridoxal. Pyridoxine + Oxygen <=> Pyridoxal + Hydrogen peroxide (R01711, EC 1.4.3.5). Catalysed by pyridoxamine 5'-phosphate oxidase: pdxH.
  L-Homoserine <=> O-Phospho-L-homoserine. ATP + L-Homoserine <=> ADP + O-Phospho-L-homoserine (R01771, EC 2.7.1.39). Catalysed by homoserine kinase: thrB (Q3V37_12180).
  O-Phospho-L-homoserine <=> L-Threonine. O-Phospho-L-homoserine + H2O <=> L-Threonine + Orthophosphate (R01466, EC 4.2.3.1). Catalysed by threonine synthase: Q3V37_01480, thrC (Q3V37_09195), thrC (Q3V37_12165).
  L-Threonine <=> Glycine. L-Threonine <=> Glycine + Acetaldehyde (R00751, EC 4.1.2.48). Catalysed by threonine aldolase: Q3V37_15735.
  L-Homoserine <=> L-Aspartate 4-semialdehyde. L-Homoserine + NAD+ <=> L-Aspartate 4-semialdehyde + NADH + H+ (R01773, EC 1.1.1.3). Catalysed by homoserine dehydrogenase: Q3V37_12160.
  L-Homoserine <=> L-Aspartate 4-semialdehyde. L-Homoserine + NADP+ <=> L-Aspartate 4-semialdehyde + NADPH + H+ (R01775, EC 1.1.1.3). Catalysed by homoserine dehydrogenase: Q3V37_12160.
  Pectate <=> 4-(4-Deoxy-alpha-D-gluc-4-enuronosyl)-D-galacturonate. Pectate <=> 4-(4-Deoxy-alpha-D-gluc-4-enuronosyl)-D-galacturonate + Pectate (R02361, EC 4.2.2.2). Catalysed by pectate lyase: Q3V37_23070, Q3V37_28710, Q3V37_30460; pectate lyase: Q3V37_01485.
  D-Mannonate <=> D-Fructuronate. D-Mannonate + NAD+ <=> D-Fructuronate + NADH + H+ (R02454, EC 1.1.1.57). Catalysed by fructuronate reductase: Q3V37_23060.
  epsilon-Caprolactone <=> 6-Hydroxyhexanoic acid. epsilon-Caprolactone + H2O <=> 6-Hydroxyhexanoic acid (R03751, EC 3.1.1.17). Catalysed by gluconolactonase: Q3V37_29340.
  4-Hydroxyphenylacetate <=> 3,4-Dihydroxyphenylacetate. 4-Hydroxyphenylacetate + Oxygen + NADH + H+ <=> 3,4-Dihydroxyphenylacetate + NAD+ + H2O (R02698, EC 1.14.14.9). Catalysed by 4-hydroxyphenylacetate 3-monooxygenase: Q3V37_18360.
  N-Succinyl-LL-2,6-diaminoheptanedioate <=> LL-2,6-Diaminoheptanedioate. N-Succinyl-LL-2,6-diaminoheptanedioate + H2O <=> Succinate + LL-2,6-Diaminoheptanedioate (R02734, EC 3.5.1.18). Catalysed by succinyl-diaminopimelate desuccinylase: dapE (Q3V37_11380), Q3V37_12470.
  LL-2,6-Diaminoheptanedioate <=> meso-2,6-Diaminoheptanedioate (R02735, EC 5.1.1.7). Catalysed by diaminopimelate epimerase: dapF (Q3V37_30435).
  meso-2,6-Diaminoheptanedioate <=> L-Lysine. meso-2,6-Diaminoheptanedioate <=> L-Lysine + CO2 (R00451, EC 4.1.1.20). Catalysed by diaminopimelate decarboxylase: lysA (Q3V37_12155).
  2-Carboxy-2,5-dihydro-5-oxofuran-2-acetate <=> 3-Carboxy-cis,cis-muconate (R03307, EC 5.5.1.2). Catalysed by 3-carboxy-cis,cis-muconate cycloisomerase: pcaB (Q3V37_29020).
  2-Carboxy-2,5-dihydro-5-oxofuran-2-acetate <=> 2-Oxo-2,3-dihydrofuran-5-acetate. 2-Carboxy-2,5-dihydro-5-oxofuran-2-acetate <=> 2-Oxo-2,3-dihydrofuran-5-acetate + CO2 (R03470, EC 4.1.1.44). Catalysed by 4-carboxymuconolactone decarboxylase: Q3V37_14110, pcaC (Q3V37_29010).
  D-Allose 6-phosphate <=> D-Allulose 6-phosphate (R09030, EC 5.3.1.6). Catalysed by ribose 5-phosphate isomerase B: Q3V37_13215.
  3-Hydroxy-3-(4-methylpent-3-en-1-yl)glutaryl-CoA <=> 7-Methyl-3-oxo-6-octenoyl-CoA. 3-Hydroxy-3-(4-methylpent-3-en-1-yl)glutaryl-CoA <=> 7-Methyl-3-oxo-6-octenoyl-CoA + Acetate (R08090, EC 4.1.3.4). Catalysed by hydroxymethylglutaryl-CoA lyase: Q3V37_06755, Q3V37_28745.
  7-Methyl-3-oxo-6-octenoyl-CoA <=> 5-Methylhex-4-enoyl-CoA + Acetyl-CoA. 7-Methyl-3-oxo-6-octenoyl-CoA + CoA <=> 5-Methylhex-4-enoyl-CoA + Acetyl-CoA (R08091, EC 2.3.1.16). Catalysed by acetyl-CoA acyltransferase: Q3V37_07600, Q3V37_30045.
  (2E)-5-Methylhexa-2,4-dienoyl-CoA <=> 3-Hydroxy-5-methylhex-4-enoyl-CoA. (2E)-5-Methylhexa-2,4-dienoyl-CoA + H2O <=> 3-Hydroxy-5-methylhex-4-enoyl-CoA (R08093, EC 4.2.1.17). Catalysed by enoyl-CoA hydratase: Q3V37_00775, Q3V37_28830, Q3V37_28885; 3-hydroxyacyl-CoA dehydrogenase / enoyl-CoA hydratase / 3-hydroxybutyryl-CoA epimerase: Q3V37_04280, Q3V37_19200.
  3-Hydroxy-5-methylhex-4-enoyl-CoA <=> 5-Methyl-3-oxo-4-hexenoyl-CoA. 3-Hydroxy-5-methylhex-4-enoyl-CoA + NAD+ <=> 5-Methyl-3-oxo-4-hexenoyl-CoA + NADH + H+ (R08094, EC 1.1.1.35). Catalysed by 3-hydroxyacyl-CoA dehydrogenase / enoyl-CoA hydratase / 3-hydroxybutyryl-CoA epimerase: Q3V37_04280, Q3V37_19200.
  5-Methyl-3-oxo-4-hexenoyl-CoA <=> 3-Methylcrotonyl-CoA. 5-Methyl-3-oxo-4-hexenoyl-CoA + CoA <=> 3-Methylcrotonyl-CoA + Acetyl-CoA (R08095, EC 2.3.1.16). Catalysed by acetyl-CoA acyltransferase: Q3V37_07600, Q3V37_30045.
  4-Hydroxyphenylglyoxylate <=> 4-Hydroxybenzaldehyde. 4-Hydroxyphenylglyoxylate <=> 4-Hydroxybenzaldehyde + CO2 (R02672, EC 4.1.1.7). Catalysed by benzoylformate decarboxylase: mdlC (Q3V37_01940).
  O-Phospho-L-serine <=> 3-Phosphonooxypyruvate. O-Phospho-L-serine + 2-Oxoglutarate <=> 3-Phosphonooxypyruvate + L-Glutamate (R04173, EC 2.6.1.52). Catalysed by phosphoserine aminotransferase: serC (Q3V37_04615).
  2,3,4,5-Tetrahydrodipicolinate <=> (2S,4S)-4-Hydroxy-2,3,4,5-tetrahydrodipicolinate. 2,3,4,5-Tetrahydrodipicolinate + NAD+ + H2O <=> (2S,4S)-4-Hydroxy-2,3,4,5-tetrahydrodipicolinate + NADH + H+ (R04198, EC 1.17.1.8). Catalysed by 4-hydroxy-tetrahydrodipicolinate reductase: dapB (Q3V37_30770).
  2,3,4,5-Tetrahydrodipicolinate <=> (2S,4S)-4-Hydroxy-2,3,4,5-tetrahydrodipicolinate. 2,3,4,5-Tetrahydrodipicolinate + NADP+ + H2O <=> (2S,4S)-4-Hydroxy-2,3,4,5-tetrahydrodipicolinate + NADPH + H+ (R04199, EC 1.17.1.8). Catalysed by 4-hydroxy-tetrahydrodipicolinate reductase: dapB.
  Protoanemonin <=> cis-Acetylacrylate. Protoanemonin + H2O <=> cis-Acetylacrylate (R05510, EC 3.1.1.45). Catalysed by carboxymethylenebutenolidase: Q3V37_02525, Q3V37_04200.
  2,3,4,5-Tetrahydrodipicolinate <=> N-Succinyl-2-L-amino-6-oxoheptanedioate. Succinyl-CoA + 2,3,4,5-Tetrahydrodipicolinate + H2O <=> CoA + N-Succinyl-2-L-amino-6-oxoheptanedioate (R04365, EC 2.3.1.117). Catalysed by 2,3,4,5-tetrahydropyridine-2,6-dicarboxylate N-succinyltransferase: dapD (Q3V37_11375).
  N-Succinyl-LL-2,6-diaminoheptanedioate <=> N-Succinyl-2-L-amino-6-oxoheptanedioate. N-Succinyl-LL-2,6-diaminoheptanedioate + 2-Oxoglutarate <=> N-Succinyl-2-L-amino-6-oxoheptanedioate + L-Glutamate (R04475, EC 2.6.1.17). Catalysed by acetylornithine/N-succinyldiaminopimelate aminotransferase: Q3V37_26430; N-succinyldiaminopimelate aminotransferase: Q3V37_10705.
  cis-4-Carboxymethylenebut-2-en-4-olide <=> 2-Maleylacetate. cis-4-Carboxymethylenebut-2-en-4-olide + H2O <=> 2-Maleylacetate (R03893, EC 3.1.1.45). Catalysed by carboxymethylenebutenolidase: Q3V37_02525, Q3V37_04200.
  Chloroacetaldehyde <=> Chloroacetic acid. Chloroacetaldehyde + NAD+ + H2O <=> Chloroacetic acid + NADH + H+ (R05286, EC 1.2.1.3). Catalysed by aldehyde dehydrogenase (NAD+): Q3V37_02975, Q3V37_23810, Q3V37_26955.
  Chloroacetic acid <=> Glycolate. Chloroacetic acid + H2O <=> Glycolate + Hydrochloric acid (R05287, EC 3.8.1.3). Catalysed by haloacetate dehalogenase: Q3V37_11280, Q3V37_28260.
  trans-3-Chloro-2-propene-1-ol <=> trans-3-Chloroallyl aldehyde. trans-3-Chloro-2-propene-1-ol + NAD+ <=> trans-3-Chloroallyl aldehyde + NADH + H+ (R05233, EC 1.1.1.1). Catalysed by S-(hydroxymethyl)glutathione dehydrogenase / alcohol dehydrogenase: Q3V37_26950; acetaldehyde dehydrogenase / alcohol dehydrogenase: adhE; alcohol dehydrogenase, propanol-preferring: Q3V37_28210.
  trans-3-Chloroallyl aldehyde <=> trans-3-Chloroacrylic acid. trans-3-Chloroallyl aldehyde + H2O <=> trans-3-Chloroacrylic acid + 2 H+ (R05237, EC 1.2.1.3). Catalysed by aldehyde dehydrogenase (NAD+): Q3V37_02975, Q3V37_23810, Q3V37_26955.
  cis-3-Chloro-2-propene-1-ol <=> cis-3-Chloroallyl aldehyde. cis-3-Chloro-2-propene-1-ol + NAD+ <=> cis-3-Chloroallyl aldehyde + NADH + H+ (R05234, EC 1.1.1.1). Catalysed by S-(hydroxymethyl)glutathione dehydrogenase / alcohol dehydrogenase: Q3V37_26950; acetaldehyde dehydrogenase / alcohol dehydrogenase: adhE; alcohol dehydrogenase, propanol-preferring: Q3V37_28210.
  cis-3-Chloroallyl aldehyde <=> cis-3-Chloroacrylic acid. cis-3-Chloroallyl aldehyde + H2O <=> cis-3-Chloroacrylic acid + 2 H+ (R05238, EC 1.2.1.3). Catalysed by aldehyde dehydrogenase (NAD+): Q3V37_02975, Q3V37_23810, Q3V37_26955.
  2-Hydroxy-6-oxoocta-2,4,7-trienoate <=> 2-Hydroxy-2,4-pentadienoate + Acrylic acid. 2-Hydroxy-6-oxoocta-2,4,7-trienoate + H2O <=> 2-Hydroxy-2,4-pentadienoate + Acrylic acid (R05362, EC 3.7.1.9). Catalysed by 2-hydroxymuconate-semialdehyde hydrolase: Q3V37_18660.
  Benzoylacetyl-CoA <=> Benzoyl-CoA. Benzoylacetyl-CoA + CoA <=> Benzoyl-CoA + Acetyl-CoA (R05506, EC 2.3.1.16). Catalysed by acetyl-CoA acyltransferase: Q3V37_07600, Q3V37_30045.
  3-(3-Hydroxyphenyl)propanoic acid <=> 3-(2,3-Dihydroxyphenyl)propanoate. 3-(3-Hydroxyphenyl)propanoic acid + Oxygen + NADH + H+ <=> 3-(2,3-Dihydroxyphenyl)propanoate + H2O + NAD+ (R06786, EC 1.14.13.127). Catalysed by 3-(3-hydroxy-phenyl)propionate hydroxylase: Q3V37_18955.
  cis-2-Chloro-4-carboxymethylenebut-2-en-1,4-olide <=> 2-Chloromaleylacetate. cis-2-Chloro-4-carboxymethylenebut-2-en-1,4-olide + H2O <=> 2-Chloromaleylacetate (R05511, EC 3.1.1.45). Catalysed by carboxymethylenebutenolidase: Q3V37_02525, Q3V37_04200.
  trans-4-Carboxymethylenebut-2-en-4-olide <=> 2-Maleylacetate. trans-4-Carboxymethylenebut-2-en-4-olide + H2O <=> 2-Maleylacetate (R06838, EC 3.1.1.45). Catalysed by carboxymethylenebutenolidase: Q3V37_02525, Q3V37_04200.
  D-Mannonate <=> 2-Dehydro-3-deoxy-D-gluconate. D-Mannonate <=> 2-Dehydro-3-deoxy-D-gluconate + H2O (R05606, EC 4.2.1.8). Catalysed by mannonate dehydratase: Q3V37_03850.
  2,5-Dichloro-carboxymethylenebut-2-en-4-olide <=> 2,5-Dichloro-4-oxohex-2-enedioate. 2,5-Dichloro-carboxymethylenebut-2-en-4-olide + H2O <=> 2,5-Dichloro-4-oxohex-2-enedioate (R06835, EC 3.1.1.45). Catalysed by carboxymethylenebutenolidase: Q3V37_02525, Q3V37_04200.
  1-Hydroxymethylnaphthalene <=> 1-Naphthaldehyde. 1-Hydroxymethylnaphthalene + NAD+ <=> 1-Naphthaldehyde + NADH + H+ (R06917, EC 1.1.1.1). Catalysed by S-(hydroxymethyl)glutathione dehydrogenase / alcohol dehydrogenase: Q3V37_26950; acetaldehyde dehydrogenase / alcohol dehydrogenase: adhE; alcohol dehydrogenase, propanol-preferring: Q3V37_28210.
  (2-Naphthyl)methanol <=> 2-Naphthaldehyde. (2-Naphthyl)methanol + NAD+ <=> 2-Naphthaldehyde + NADH + H+ (R06927, EC 1.1.1.1). Catalysed by S-(hydroxymethyl)glutathione dehydrogenase / alcohol dehydrogenase: Q3V37_26950; acetaldehyde dehydrogenase / alcohol dehydrogenase: adhE; alcohol dehydrogenase, propanol-preferring: Q3V37_28210.
  2-Phenylacetamide <=> Phenylacetic acid. 2-Phenylacetamide + H2O <=> Phenylacetic acid + Ammonia (R02540, EC 3.5.1.4). Catalysed by amidase: Q3V37_02405, Q3V37_13180.
  alpha-Oxo-benzeneacetic acid <=> Benzaldehyde. alpha-Oxo-benzeneacetic acid <=> Benzaldehyde + CO2 (R01764, EC 4.1.1.7). Catalysed by benzoylformate decarboxylase: mdlC.
  Benzamide <=> Benzoate. Benzamide + H2O <=> Benzoate + Ammonia (R05590, EC 3.5.1.4). Catalysed by amidase: Q3V37_02405, Q3V37_13180.
  5-Fluoromuconolactone <=> 2-Maleylacetate. 5-Fluoromuconolactone + H2O <=> 2-Maleylacetate + Hydrofluoric acid (R08120, EC 3.1.1.45). Catalysed by carboxymethylenebutenolidase: Q3V37_02525, Q3V37_04200.
  4-Fluoromuconolactone <=> 2-Maleylacetate. 4-Fluoromuconolactone + H2O <=> 2-Maleylacetate + Hydrofluoric acid (R08121, EC 3.1.1.45). Catalysed by carboxymethylenebutenolidase: Q3V37_02525, Q3V37_04200.
  L-Fucose <=> L-Fucono-1,5-lactone. L-Fucose + NAD+ <=> L-Fucono-1,5-lactone + NADH + H+ (R08926, EC 1.1.1.122). Catalysed by D-threo-aldose 1-dehydrogenase: Q3V37_19630.
  L-Fucono-1,5-lactone <=> L-Fuconate. L-Fucono-1,5-lactone + H2O <=> L-Fuconate (R10689, EC 3.1.1.120). Catalysed by L-fucono-1,5-lactonase: Q3V37_19625.
  L-Fuconate <=> 2-Dehydro-3-deoxy-L-fuconate. L-Fuconate <=> 2-Dehydro-3-deoxy-L-fuconate + H2O (R03688, EC 4.2.1.68). Catalysed by L-fuconate dehydratase: Q3V37_19740, Q3V37_23055.
  2,3,5-Trichlorodienelactone <=> 2,3,5-Trichloromaleylacetate. 2,3,5-Trichlorodienelactone + H2O <=> 2,3,5-Trichloromaleylacetate (R09136, EC 3.1.1.45). Catalysed by carboxymethylenebutenolidase: Q3V37_02525, Q3V37_04200.
  3-Chloro-2-methyldienelactone <=> 3-Chloro-2-methylmaleylacetate. 3-Chloro-2-methyldienelactone + H2O <=> 3-Chloro-2-methylmaleylacetate (R09220, EC 3.1.1.45). Catalysed by carboxymethylenebutenolidase: Q3V37_02525, Q3V37_04200.
  2-Chloro-5-methyl-cis-dienelactone <=> 2-Chloro-5-methylmaleylacetate. 2-Chloro-5-methyl-cis-dienelactone + H2O <=> 2-Chloro-5-methylmaleylacetate (R09222, EC 3.1.1.45). Catalysed by carboxymethylenebutenolidase: Q3V37_02525, Q3V37_04200.
  1D-chiro-Inositol <=> 1-Keto-D-chiro-inositol. 1D-chiro-Inositol + NAD+ <=> 1-Keto-D-chiro-inositol + NADH + H+ (R09951, EC 1.1.1.369). Catalysed by myo-inositol 2-dehydrogenase / D-chiro-inositol 1-dehydrogenase: Q3V37_20855.
  Methanesulfonic acid <=> Sulfite. Methanesulfonic acid + Reduced FMN + Oxygen <=> FMN + Sulfite + H2O + Formaldehyde (R10206, EC 1.14.14.34, 1.14.14.5). Catalysed by FMN reductase: Q3V37_26370, Q3V37_29175; alkanesulfonate monooxygenase: Q3V37_18220, Q3V37_23680.
  3,24-Dioxocholest-4-en-26-oyl-CoA <=> 3-Oxochol-4-en-24-oyl-CoA. 3,24-Dioxocholest-4-en-26-oyl-CoA + CoA <=> 3-Oxochol-4-en-24-oyl-CoA + Propanoyl-CoA (R13467, EC 2.3.1.16). Catalysed by acetyl-CoA acyltransferase: Q3V37_07600, Q3V37_30045.
  3,22-Dioxochol-4-en-24-oyl-CoA <=> 3-Oxopregnene-20-carboxyl-CoA. 3,22-Dioxochol-4-en-24-oyl-CoA + CoA <=> 3-Oxopregnene-20-carboxyl-CoA + Acetyl-CoA (R13471, EC 2.3.1.16). Catalysed by acetyl-CoA acyltransferase: Q3V37_07600, Q3V37_30045.
  3-[(3aS,4S,5R,7aS)-5-Hydroxy-7a-methyl-1-oxooctahydro-1H-inden-4-yl]-3-oxopropanoyl-CoA <=> (3aS,4S,5R,7aS)-5-Hydroxy-7a-methyl-1-oxooctahydro-1H-indene-4-carboxyl-CoA + Acetyl-CoA. 3-[(3aS,4S,5R,7aS)-5-Hydroxy-7a-methyl-1-oxooctahydro-1H-inden-4-yl]-3-oxopropanoyl-CoA + CoA <=> (3aS,4S,5R,7aS)-5-Hydroxy-7a-methyl-1-oxooctahydro-1H-indene-4-carboxyl-CoA + Acetyl-CoA (R13479, EC 2.3.1.16). Catalysed by acetyl-CoA acyltransferase: Q3V37_07600, Q3V37_30045.
  9-Carboxy-6-methyl-3,7-dioxononanoyl-CoA <=> 7-Carboxy-4-methyl-5-oxoheptanoyl-CoA. 9-Carboxy-6-methyl-3,7-dioxononanoyl-CoA + CoA <=> 7-Carboxy-4-methyl-5-oxoheptanoyl-CoA + Acetyl-CoA (R13483, EC 2.3.1.16). Catalysed by acetyl-CoA acyltransferase: Q3V37_07600, Q3V37_30045.

[Other genes on the map]
  Q3V37_04285: CaiB/BaiF CoA-transferase family protein [K01796; EC 5.1.99.4]
  Q3V37_19170: CaiB/BaiF CoA-transferase family protein [K01796; EC 5.1.99.4]
  Q3V37_10150: glucose 1-dehydrogenase [K22969; EC 1.1.1.47]

[Modules complete in this genome]
  Pentose phosphate pathway (Pentose phosphate cycle) (M00004)
  Pentose phosphate pathway, oxidative phase, glucose-6P => ribulose-5P (M00006)
  Pentose phosphate pathway, non-oxidative phase, fructose-6P => ribose-5P (M00007)
  CAM (Crassulacean acid metabolism), dark (M00168)

[Related pathways]
  Glycolysis / Gluconeogenesis; Citrate cycle (TCA cycle); Pentose phosphate pathway; Pentose and glucuronate interconversions; Fructose and mannose metabolism; Ascorbate and aldarate metabolism; Purine metabolism; Glycine, serine and threonine metabolism; Lysine biosynthesis; Lysine degradation; Tyrosine metabolism; Phenylalanine metabolism; Chlorocyclohexane and chlorobenzene degradation; Benzoate degradation; Fluorobenzoate degradation; Phosphonate and phosphinate metabolism; Inositol phosphate metabolism; Pyruvate metabolism; Dioxin degradation; Xylene degradation; Toluene degradation; Chloroalkane and chloroalkene degradation; Naphthalene degradation; Aminobenzoate degradation; Glyoxylate and dicarboxylate metabolism; Styrene degradation; Methane metabolism; Carbon fixation by Calvin cycle; Other carbon fixation pathways; Vitamin B6 metabolism; Nicotinate and nicotinamide metabolism; Pinene, camphor and geraniol degradation; Nitrogen metabolism; Sulfur metabolism; Caprolactam degradation; Steroid degradation
